AGORA2 Bacteroides sp 4 3 47FAA: Propanoate metabolism
Organism: Bacteroides sp 4 3 47FAA
5 reactions and 7 genes.

1. Methylmalonyl-CoA mutase (MMM2r), EC 5.4.99.2
   Succinyl-CoA ⇌ (R)-methylmalonyl-CoA(5-)  (cytosol)
   Genes: 457394.3.peg.4027 and 457394.3.peg.4028

2. methylmalonyl-CoA epimerase (MME), EC 5.1.99.1
   (R)-methylmalonyl-CoA(5-) ⇌ (S)-methylmalonyl-CoA(5-)  (cytosol)
   Genes: 457394.3.peg.4275

3. 2-Oxobutanoate formate lyase (OBTFL), EC 2.3.1.54
   2-Oxobutanoate + Coenzyme A → Formate + Propanoyl-CoA  (cytosol)
   Genes: 457394.3.peg.13 or 457394.3.peg.3140

4. Phosphate acetyltransferase (PTA2), EC 2.3.1.8
   hydrogenphosphate + Propanoyl-CoA → Coenzyme A + Propanoyl phosphate  (cytosol)
   Genes: 457394.3.peg.1695

5. Propionate kinase (PPAKr), EC 2.7.2.1
   ADP + Propanoyl phosphate ⇌ ATP + Propionate  (cytosol)
   Genes: 457394.3.peg.1696